Anabaena_variabilis_ATCC_29413_net_KBase_model (jackmeersman/ComputationalBiologyResearch): Valine, leucine and isoleucine biosynthesis
Organism: Trichormus variabilis ATCC 29413
11 reactions and 8 genes.
The model file names no subsystems; reactions are grouped by the subsystem or pathway that their identifiers have in BiGG, VMH, KEGG or MetaCyc, so a group may be only a fragment of its pathway.

reaction | equation | compartment | EC | gene rule | PMID
rxn03436_c0: (S)-2-Aceto-2-hydroxybutanoate:NADP+ oxidoreductase (isomerizing) | 2-Aceto-2-hydroxybutanoate ⇌ (R)-3-Hydroxy-3-methyl-2-oxopentanoate | cytosol_0 | 1.1.1.86, 5.4.99.3 | ((kb|g.472.peg.4269)) or ((kb|g.472.peg.4269)) | -
rxn03435_c0: 2 3 Dihydroxy 3 methylpentanoate NADP oxidoreductase isomerizing | NADP + 2,3-Dihydroxy-3-methylvalerate ⇌ NADPH + H+ + (R)-3-Hydroxy-3-methyl-2-oxopentanoate | cytosol_0 | 1.1.1.86 | ((kb|g.472.peg.4269)) or ((kb|g.472.peg.4269)) | -
rxn00904_c0: L-Valine:pyruvate aminotransferase | Pyruvate + L-Valine ⇌ L-Alanine + 3-Methyl-2-oxobutanoate | cytosol_0 | 2.6.1.66 | kb|g.472.peg.2782 | -
rxn00902_c0: acetyl CoA 3 methyl 2 oxobutanoate C acetyltransferase thioester hydrolysing carboxymethyl forming | H2O + Acetyl-CoA + 3-Methyl-2-oxobutanoate → CoA + H+ + 2-Isopropylmalate | cytosol_0 | 2.3.3.13, 4.1.3.12 | kb|g.472.peg.41 | -
rxn02789_c0: 2-Isopropylmalate hydro-lyase | 2-Isopropylmalate ⇌ H2O + 2-Isopropylmaleate | cytosol_0 | 4.2.1.33 | ((kb|g.472.peg.3759)) or ((kb|g.472.peg.4564)) or ((kb|g.472.peg.4564) and (kb|g.472.peg.3759)) | -
rxn02811_c0: 3-Isopropylmalate hydro-lyase | 3-Isopropylmalate ⇌ H2O + 2-Isopropylmaleate | cytosol_0 | 4.2.1.33 | ((kb|g.472.peg.3759)) or ((kb|g.472.peg.4564)) or ((kb|g.472.peg.3759) and (kb|g.472.peg.4564)) | -
rxn03062_c0: 3-Isopropylmalate:NAD+ oxidoreductase | NAD + 3-Isopropylmalate ⇌ NADH + H+ + 2-isopropyl-3-oxosuccinate | cytosol_0 | 1.1.1.85 | ((kb|g.472.peg.1842)) or ((kb|g.472.peg.1842)) | -
rxn01208_c0: 2-Oxo-4-methyl-3-carboxypentanoate decarboxylation | H+ + 2-isopropyl-3-oxosuccinate → CO2 + 4MOP | cytosol_0 | - | kb|g.472.peg.1842 | -
rxn03437_c0: 2 3 Dihydroxy 3 methylpentanoate hydro lyase | 2,3-Dihydroxy-3-methylvalerate → H2O + 3MOP | cytosol_0 | 4.2.1.9 | kb|g.472.peg.2101 or kb|g.472.peg.4312 | -
rxn00735_c0: 2R 3S 3 methylmalate NAD oxidoreductase | NADH + CO2 + 2-Oxobutyrate ⇌ NAD + D-erythro-3-Methylmalate | cytosol_0 | 1.1.1.85 | kb|g.472.peg.1842 | -
rxn03068_c0: 2 3 Dihydroxy 3 methylbutanoate NADP oxidoreductase isomerizing | NADP + 2,3-Dihydroxy-isovalerate ⇌ NADPH + H+ + 2-Oxo-3-hydroxyisovalerate | cytosol_0 | 1.1.1.86 | ((kb|g.472.peg.4269)) or ((kb|g.472.peg.4269)) | -

Genes: kb|g.472.peg.41, kb|g.472.peg.4269, kb|g.472.peg.2782, kb|g.472.peg.3759, kb|g.472.peg.4564, kb|g.472.peg.1842, kb|g.472.peg.2101, kb|g.472.peg.4312